One subsystem of Path2Models BMID000000140442, a genome-scale metabolic model of Bifidobacterium bifidum (strain S17): 1 reaction and 1 gene.
The model assigns no subsystems; reactions are grouped by the KEGG pathway of their KEGG reaction, so a group may be only a fragment of its pathway. Arrows are two-way because the pipeline did not curate directions.

- H(+) + CoA + N-acetyl demethylphosphinothricin ⇌ acetyl-CoA(4-) + demethyl-phosphinothricin in the intracellular. acetyl-CoA:demethylphosphinothricin N-acetyltransferase (EC 2.3.1.-), encoded by BBIF_0737.

Subsystem: Phosphonate and phosphinate metabolism